One subsystem of 1496.5995.PATRIC.KEGGprot.bhi (csbl/cdifficile_diet_interactions), a genome-scale metabolic model of an organism or community that the file does not name: 3 reactions and 3 genes.
The model file names no subsystems; reactions are grouped by the subsystem or pathway that their identifiers have in BiGG, VMH, KEGG or MetaCyc, so a group may be only a fragment of its pathway.
Identifiers like vir:X953_15095 are KEGG genes, often of other species, which seem to stand in for this genome's matching genes.

1. Sulfatide sulfohydrolase, EC 3.1.6.1, 3.1.6.8
   Sulfatide + H2O <=> Sulfate + Cerebroside + H+  (cytosol)
   Genes: vir:X953_15095

2. Acylneuraminyl hydrolase, EC 3.2.1.18
   Cerebroside + 5-acetamido-3,5-dideoxy-D-glycero-beta-D-galacto-non-2-ulopyranosonate <=> GM4 + H2O  (cytosol)
   Genes: tpyo:X956_00875

3. R06099, EC 3.2.1.23
   LacCer + H2O <=> alpha-D-Galactose + Glucocerebroside  (cytosol)
   Genes: mbas:ALGA_0699

Subsystem: Sphingolipid metabolism